Cardiolipin Biosynthesis CL(14:0/17:0/17:0/23:0) (SMP0200310)

Organism: Homo sapiens
Category: Metabolite Pathway / Metabolic

Description
Cardiolipin (CL) is an important component of the inner mitochondrial membrane where it constitutes about 20% of the total lipid composition. It is essential for the optimal function of numerous enzymes that are involved in mitochondrial energy metabolism (Wikipedia). Cardiolipin biosynthesis occurs mainly in the mitochondria, but there also exists an alternative synthesis route for CDP-diacylglycerol that takes place in the endoplasmic reticulum. This second route may supplement this pathway. All membrane-localized enzymes are coloured dark green in the image. First, dihydroxyacetone phosphate (or glycerone phosphate) from glycolysis is used by the cytosolic enzyme glycerol-3-phosphate dehydrogenase [NAD(+)] to synthesize sn-glycerol 3-phosphate. Second, the mitochondrial outer membrane enzyme glycerol-3-phosphate acyltransferase esterifies an acyl-group to the sn-1 position of sn-glycerol 3-phosphate to form 1-acyl-sn-glycerol 3-phosphate (lysophosphatidic acid or LPA). Third, the enzyme 1-acyl-sn-glycerol-3-phosphate acyltransferase converts LPA into phosphatidic acid (PA or 1,2-diacyl-sn-glycerol 3-phosphate) by esterifying an acyl-group to the sn-2 position of the glycerol backbone. PA is then transferred to the inner mitochondrial membrane to continue cardiolipin synthesis. Fourth, magnesium-dependent phosphatidate cytidylyltransferase catalyzes the conversion of PA into CDP-diacylglycerol. Fifth, CDP-diacylglycerol--glycerol-3-phosphate 3-phosphatidyltransferase synthesizes phosphatidylglycerophosphate (PGP). Sixth, phosphatidylglycerophosphatase and protein-tyrosine phosphatase dephosphorylates PGP to form phosphatidylglycerol (PG). Last, cardiolipin synthase catalyzes the synthesis of cardiolipin by transferring a phosphatidyl group from a second CDP-diacylglycerol to PG. It requires a divalent metal cation cofactor.

References
PMID 16678169, PMID 21173190, PMID 22409430, PMID 16460752, PMID 24549054, PMID 7772607, PMID 14702039, PMID 17974005